Cardiolipin Biosynthesis CL(16:0/20:1(13Z)/22:0/22:0) (SMP0081224, PW082240)

Organism: Arabidopsis thaliana
Category: Metabolic

Summary
Cardiolipin (CL) is an important component of the inner mitochondrial membrane, and it is essential for the optimal function of numerous enzymes that are involved in mitochondrial energy metabolism (Wikipedia). Cardiolipin biosynthesis occurs mainly in the mitochondria. All membrane-localized enzymes are coloured dark green in the image. First, dihydroxyacetone phosphate (or glycerone phosphate) from glycolysis is used by the chloroplastic enzyme glycerol-3-phosphate dehydrogenase [NAD(+)] to synthesize sn-glycerol 3-phosphate. Second, the mitochondrial enzyme glycerol-3-phosphate acyltransferase esterifies an acyl-group to the sn-1 position of sn-glycerol 3-phosphate to form 1-acyl-sn-glycerol 3-phosphate (lysophosphatidic acid or LPA). Third, the enzyme 1-acyl-sn-glycerol-3-phosphate acyltransferase converts LPA into phosphatidic acid (PA or 1,2-diacyl-sn-glycerol 3-phosphate) by esterifying an acyl-group to the sn-2 position of the glycerol backbone. PA is then transferred to the inner mitochondrial membrane to continue cardiolipin synthesis. Fourth, magnesium-dependent phosphatidate cytidylyltransferase catalyzes the conversion of PA into CDP-diacylglycerol. Fifth, CDP-diacylglycerol--glycerol-3-phosphate 3-phosphatidyltransferase synthesizes phosphatidylglycerophosphate (PGP). Sixth, phosphatidylglycerophosphatase and protein-tyrosine phosphatase dephosphorylates PGP to form phosphatidylglycerol (PG). Last, cardiolipin synthase catalyzes the synthesis of cardiolipin by transferring a phosphatidyl group from a second CDP-diacylglycerol to PG. It requires a divalent metal cation cofactor.

Reactions
1. NADH + Dihydroxyacetone phosphate + Hydrogen Ion => NAD + Glycerol 3-phosphate; catalyst: Glycerol-3-phosphate dehydrogenase [NAD(+)], chloroplastic (DHAPRD)
2. Palmityl-CoA + Glycerol 3-phosphate => Coenzyme A + LPA(16:0/0:0); catalyst: glycerol-3-phosphate acyltransferase 1 (GPAT1)
3. Paullinoyl-CoA + LPA(16:0/0:0) => Coenzyme A + PA(16:0/20:1(13Z)); catalyst: 1-acyl-sn-glycerol-3-phosphate acyltransferase 3 (LPAT3)
4. Transport: PA(16:0/20:1(13Z)) [Mitochondrial Outer Membrane] => PA(16:0/20:1(13Z)) [Mitochondrial Inner Membrane]
5. Cytidine triphosphate + PA(16:0/20:1(13Z)) => CDP-DG(16:0/20:1(13Z)) + Pyrophosphate; catalyst: Phosphatidate cytidylyltransferase 1 (CDS1); EC 2.7.7.41
6. CDP-DG(16:0/20:1(13Z)) + Glycerol 3-phosphate => Cytidine monophosphate + PGP(16:0/20:1(13Z)); catalyst: CDP-diacylglycerol--glycerol-3-phosphate 3-phosphatidyltransferase 1, chloroplastic (PGP1); EC 2.7.8.5
7. PGP(16:0/20:1(13Z)) + Water => PG(16:0/20:1(13Z)) + Phosphate; catalyst: Putative dual specificity protein phosphatase DSP8 (AT2G35680)
8. PG(16:0/20:1(13Z)) + CDP-DG(22:0/22:0) => Cytidine monophosphate + CL(16:0/20:1(13Z)/22:0/22:0); catalyst: Cardiolipin synthase (CMP-forming), mitochondrial (CLS)

Linked pathways
Glycolysis via Dihydroxyacetone phosphate

Proteins
Cardiolipin synthase (CMP-forming), mitochondrial (CLS, Q93YW7); Phosphatidate cytidylyltransferase 1 (CDS1, O04928); 1-acyl-sn-glycerol-3-phosphate acyltransferase 3 (LPAT3, Q9SYC8); Putative dual specificity protein phosphatase DSP8 (AT2G35680, Q9ZQP1); glycerol-3-phosphate acyltransferase 1 (GPAT1, Q9SHJ5); CDP-diacylglycerol--glycerol-3-phosphate 3-phosphatidyltransferase 1, chloroplastic (PGP1, O80952); Glycerol-3-phosphate dehydrogenase [NAD(+)] 1, chloroplastic (DHAPRD, Q9SCX9)

Metabolites
CDP-DG(16:0/20:1(13Z)); CDP-DG(22:0/22:0); CL(16:0/20:1(13Z)/22:0/22:0); Coenzyme A; Cytidine monophosphate; Cytidine triphosphate; Dihydroxyacetone phosphate; Glycerol 3-phosphate; Hydrogen Ion; LPA(16:0/0:0); NAD; NADH; PA(16:0/20:1(13Z)); PG(16:0/20:1(13Z)); PGP(16:0/20:1(13Z)); Palmityl-CoA; Paullinoyl-CoA; Phosphate; Pyrophosphate; Water